Porphyrin and chlorophyll metabolism in Prevotella sp. CAG:1092 (metagenomic species pangenome msp_0598)
Subsystem of Gut microbiome atlas model msp_0598, a genome-scale metabolic model of Prevotella sp. CAG:1092 (metagenomic species pangenome msp_0598). It holds 23 reactions.
The model file names no subsystems; reactions are grouped by the subsystem or pathway that their identifiers have in BiGG, VMH, KEGG or MetaCyc, so a group may be only a fragment of its pathway.

1. 5-Aminolevulinate hydro-lyase(adding 5-aminolevulinate and (rxn00029), EC 4.2.1.24
   2 5-Aminolevulinate => 2 H2O + H+ + Porphobilinogen  (cytosol)

2. Porphobilinogen ammonia-lyase (polymerizing) (rxn00060), EC 2.5.1.61, 4.3.1.8
   H2O + 4 Porphobilinogen => 4 NH3 + Hydroxymethylbilane  (cytosol)

3. Hydroxymethylbilane hydro-lyase(cyclizing) (rxn02264), EC 4.2.1.75
   Hydroxymethylbilane <=> H2O + UroporphyrinogenIII  (cytosol)

4. S-Adenosyl-L-methionine:uroporphyrin-III C-methyltransferase (rxn02287), EC 2.1.1.107
   2 S-Adenosyl-L-methionine + UroporphyrinogenIII <=> 2 S-Adenosyl-homocysteine + 2 H+ + Precorrin 2  (cytosol)

5. rxn07587, EC 2.1.1.195
   S-Adenosyl-homocysteine + H+ + Cobalt-precorrin 6 => S-Adenosyl-L-methionine + Cobalt-precorrin 5B  (cytosol)

6. coproporphyrinogen-III:S-adenosyl-L-methionine (rxn04704), EC 1.3.99.22
   2 S-Adenosyl-L-methionine + CoproporphyrinogenIII <=> 2 CO2 + 2 L-Methionine + ProtoporphyrinogenIX + 2 5'-Deoxyadenosine  (cytosol)

7. Uroporphyrinogen-III carboxy-lyase (rxn02288), EC 4.1.1.37
   4 H+ + UroporphyrinogenIII <=> 4 CO2 + CoproporphyrinogenIII  (cytosol)

8. (S)-4-Amino-5-oxopentanoate 4,5-aminomutase (rxn01629), EC 5.4.3.8
   5-Aminolevulinate <=> L-Glutamate1-semialdehyde  (cytosol)

9. L-glutamate-semialdehyde: NADP+ (rxn06591), EC 1.2.1.70
   NADPH + H+ + L-Glutamyl-tRNA-Glu <=> NADP + L-Glutamate1-semialdehyde + tRNA-Glu  (cytosol)

10. L-Glutamate:tRNA(Glu) ligase (AMP-forming) (rxn06937), EC 6.1.1.17, 6.1.1.24
   ATP + L-Glutamate + H+ + tRNA-Glu => PPi + AMP + L-Glutamyl-tRNA-Glu  (cytosol)

11. S-Adenosyl-L-methionine:uroporphyrin-III C-methyltransferase (rxn02056), EC 4.99.1.4
   2 H+ + Siroheme => Sirohydrochlorin + Fe2+  (cytosol)

12. S-Adenosyl-L-methionine:uroporphyrin-III C-methyltransferase (rxn02774), EC 1.3.1.76, 2.1.1.107
   NADH + H+ + Sirohydrochlorin => NAD + Precorrin 2  (cytosol)

13. Protoporphyrin ferro-lyase (rxn00224), EC 4.99.1.1
   Protoporphyrin + Fe2+ => Heme + 2 H+  (cytosol)

14. Nicotinate-nucleotide:dimethylbenzimidazole (rxn02897), EC 2.4.2.21
   Nicotinate ribonucleotide + Dimethylbenzimidazole <=> H+ + Niacin + alpha-Ribazole 5'-phosphate  (cytosol)

15. alpha-ribazole 5-phosphate phosphatase (rxn03150), EC 3.1.3.73
   H2O + alpha-Ribazole 5'-phosphate => Phosphate + H+ + alpha-Ribazole  (cytosol)

16. Uroporphyrinogen I carboxy-lyase (rxn03384), EC 4.1.1.37
   4 H+ + UroporphyrinogenI <=> 4 CO2 + CoproporphyrinogenI  (cytosol)

17. Precorrin 8X 11,12-methylmutase (rxn03512), EC 5.4.1.2
   H+ + Precorrin 8 <=> Hydrogenobyrinate  (cytosol)

18. sirohydrochlorin cobalt-lyase (rxn04045), EC 4.99.1.3
   Cobalt-precorrin 2 => 2 H+ + Co2+ + Sirohydrochlorin  (cytosol)

19. cobaltochelatase (rxn10476), EC 6.6.1.2
   H2O + ATP + Co2+ + Hydrogenobyrinate diamide <=> ADP + Phosphate + 2 H+ + Cob(II)yrinate diamide  (cytosol)

20. L-threonine-O-3-phosphate carboxy-lyase (rxn04385), EC 4.1.1.81
   H+ + L-Threonine phosphate => CO2 + (R)-1-Aminopropan-2-yl phosphate  (cytosol)

21. cob(I)alamin adenosyltransferase (rxn08194), EC 2.5.1.17
   ATP + Cbl <=> Calomide + Triphosphate  (cytosol)

22. ATP:cob(I)yrinic acid-a,c-diamide Cobeta-adenosyltransferase (rxn03535), EC 2.5.1.17
   Triphosphate + Adenosyl cobyrinate diamide => ATP + Cob(I)yrinate diamide  (cytosol)

23. ATP:cobinamide Cobeta-adenosyltransferase (rxn05029), EC 2.5.1.17
   Triphosphate + Adenosyl cobinamide => ATP + Cobinamide  (cytosol)